Purine catabolism in Stenotrophomonas maltophilia D457
Subsystem of AGORA 1.03 Stenotrophomonas maltophilia D457, a genome-scale metabolic model of Stenotrophomonas maltophilia D457. It holds 6 reactions and 12 genes.

- 5-amino-1-(5-phospho-D-ribosyl)imidazole-4-carboxylate + H+ => 5-amino-1-(5-phospho-D-ribosyl)imidazole + CO2 in the cytosol. 5aizc decarboxylase, encoded by (g.25005.CDS.1425 and g.25005.CDS.1052) or g.25005.CDS.1052 or g.25005.CDS.1425.
- Adenosine + H2O => Adenine + D-ribose in the cytosol. adenosine hydrolase (EC 3.2.2.1, 3.2.2.7, 3.2.2.8), encoded by (g.25005.CDS.3742 or g.25005.CDS.1339 or g.25005.CDS.3847 or g.25005.CDS.445) or (g.25005.CDS.2411 or g.25005.CDS.335).
- H2O + IMP => Inosine + phosphate in the cytosol. 5-Nucleotidase (IMP) (EC 3.1.3.5, 3.1.3.99), encoded by g.25005.CDS.2872.
- H2O + Ureidoglycine <=> Ammonium + (-)-Ureidoglycolate in the cytosol. Ureidoglycine aminohydrolase, encoded by g.25005.CDS.1430.
- Diphosphate + Xanthosine 5-phosphate <=> 5-Phospho-alpha-D-ribose 1-diphosphate + Xanthine in the cytosol. Xanthine phosphoribosyltransferase, reversible, encoded by g.25005.CDS.3130.
- H2O + NAD+ + Xanthine => H+ + NADH + Urate in the cytosol. Xanthine:NAD+ Oxidoreductase, encoded by g.25005.CDS.2324.

Genes: g.25005.CDS.1425, g.25005.CDS.1052, g.25005.CDS.3742, g.25005.CDS.1339, g.25005.CDS.3847, g.25005.CDS.445, g.25005.CDS.2411, g.25005.CDS.335, g.25005.CDS.2872, g.25005.CDS.1430, g.25005.CDS.3130, g.25005.CDS.2324